One subsystem of Path2Models BMID000000141988, a genome-scale metabolic model of Variovorax paradoxus (strain EPS): 5 reactions and 9 genes.
The model assigns no subsystems; reactions are grouped by the KEGG pathway of their KEGG reaction, so a group may be only a fragment of its pathway. Arrows are two-way because the pipeline did not curate directions.

reaction | equation | compartment | EC | gene rule | PMID
acetyl-CoA:demethylphosphinothricin N-acetyltransferase | H(+) + CoA + N-acetyl demethylphosphinothricin <-> acetyl-CoA(4-) + demethyl-phosphinothricin | intracellular | 2.3.1.- | Varpa_1508 or Varpa_1628 or Varpa_3676 | -
R04249 | (2-aminoethyl)phosphonic acid zwitterion <-> 1-hydroxy-2-aminoethylphosphonic acid | intracellular | 1.1.99.- | Varpa_2203 or Varpa_3809 | -
(2-Aminoethyl)phosphonate:pyruvate aminotransferase | (2-aminoethyl)phosphonic acid zwitterion + pyruvate <-> L-alanine zwitterion + phosphonoacetaldehyde | intracellular | 2.6.1.37 | Varpa_1732 or MetaCyc_GHGJ_1749_MONOMER | -
2-Phosphonoacetaldehyde phosphonohydrolase | H2O + phosphonoacetaldehyde <-> H(+) + acetaldehyde + phosphate | intracellular | 3.11.1.1 | MetaCyc_GHGJ_1749_MONOMER | -
Phosphonoacetate phosphonohydrolase | H2O + hydrogen phosphonatoacetate(2-) <-> H(+) + acetate + phosphate | intracellular | 3.11.1.2 | MetaCyc_GHGJ_1754_MONOMER or MetaCyc_GHGJ_2162_MONOMER | -

Subsystem: Phosphonate and phosphinate metabolism